AGORA2 Escherichia coli KTE234: Propanoate metabolism
Organism: Escherichia coli KTE234
17 reactions and 34 genes.

reaction | equation | compartment | EC | gene rule | PMID
S Propane 1 2 diol dehydratase | (S)-propane-1,2-diol → H2O + Propanal | cytosol | 4.2.1.28 | (WP_001256917.1 or A193_RS10035) or (A193_RS10025 or WP_001090583.1) or (A193_RS10030 or WP_000405033.1) | -
2-Hydroxybutyrate:NAD+ Oxidoreductase | 2-Hydroxybutyrate + NAD+ ⇌ 2-Oxobutanoate + H+ + NADH | cytosol | 1.1.1.27 | A193_RS01510 | -
2-Oxobutanoate formate lyase | 2-Oxobutanoate + CoA → Formate + Propanoyl-CoA | cytosol | 2.3.1.54 | A193_RS21885 or A193_RS15740 or A193_RS25515 | -
2-Methylcitrate Synthase | H2O + Oxaloacetate + Propanoyl-CoA → 2-methylcitrate(3-) + CoA + H+ | cytosol | 2.3.3.5 | (WP_001285909.1 or A193_RS18225) or A193_RS21595 | -
2-methylcitrate dehydratase | 2-methylcitrate(3-) → (Z)-but-2-ene-1,2,3-tricarboxylate + H2O | cytosol | 4.2.1.79 | A193_RS18220 or WP_001275875.1 | -
2-methylisocitrate dehydratase | (Z)-but-2-ene-1,2,3-tricarboxylate + H2O → (2S,3R)-3-hydroxybutane-1,2,3-tricarboxylate | cytosol | 4.2.1.99 | - | -
methylisocitrate lyase | (2S,3R)-3-hydroxybutane-1,2,3-tricarboxylate ⇌ Pyruvate + Succinate | cytosol | 4.1.3.30 | WP_000052205.1 or A193_RS18230 | -
Malonyl CoA pyruvate carboxytransferase | Malonyl-CoA + Pyruvate ⇌ Acetyl-CoA + Oxaloacetate | cytosol | - | A193_RS20185 | -
S 2 Methyl 3 oxopropanoyl CoA pyruvate carboxyltransferase | (S)-methylmalonyl-CoA(5-) + Pyruvate ⇌ Oxaloacetate + Propanoyl-CoA | cytosol | - | A193_RS20185 | -
Propanoyl-CoA:acetyl-CoA C-acyltransferase | choloyl-CoA(4-) + Propanoyl-CoA ⇌ 3alpha,7alpha,12alpha-trihydroxy-24-oxo-5beta-cholestan-26-oyl-CoA(4-) + CoA | cytosol | - | A193_RS18180 or WP_001335915.1 | -
Phosphate acetyltransferase | phosphate + Propanoyl-CoA → CoA + Propanoyl phosphate | cytosol | 2.3.1.8 | WP_000086718.1 or A193_RS08515 | -
Propionate kinase | ADP + Propanoyl phosphate ⇌ ATP + Propionate | cytosol | 2.7.2.1 | WP_000095707.1 or A193_RS08520 | -
Acetate Coenzyme A Ligase (ADP-Forming) | ATP + CoA + Propionate → ADP + phosphate + Propanoyl-CoA | cytosol | 6.2.1.13 | (WP_000078239.1 or A193_RS21300) and (WP_000010276.1 or A193_RS18215) | -
Acetyl Coenzyme A Synthase (Propionate) | ATP + CoA + Propionate → AMP + Propanoyl-CoA + Diphosphate | cytosol | 6.2.1.17 | A193_RS18215 or WP_000010276.1 | -
3-Hydroxypropionate Dehydrogenase | 3-hydroxypropionate + NAD+ ⇌ H+ + 3-oxopropanoate + NADH | cytosol | 1.1.1.59 | A193_RS12355 | -
3-Oxopropanoate:NADP+ oxidoreductase (decarboxylating, CoA-acetylating) | CoA + 3-oxopropanoate + NADP+ ⇌ H+ + Malonyl-CoA + NADPH | cytosol | - | WP_001289165.1 or WP_000799956.1 or A193_RS02525 | -
Acetoacetyl Coenzyme A:Acetate Coa-Transferase | Acetoacetate + ATP + CoA → Acetoacetyl-CoA + AMP + Diphosphate | cytosol | 6.2.1.16 | (A193_RS11070 or WP_001295492.1) and unknown gene | -